# Phosphatidylethanolamine Biosynthesis PE(20:4(5Z,8Z,11Z,14Z)/18:0) (PW133175)

Organism: Mus musculus
Category: Metabolic
Propagated by homology from PW016425

## Reactions among these elements
1. Ethanolamine + Adenosine triphosphate => O-Phosphoethanolamine + Adenosine diphosphate + Hydrogen Ion; enzyme: Choline/ethanolamine kinase (Chka)
2. Cytidine triphosphate + O-Phosphoethanolamine => Pyrophosphate + CDP-ethanolamine; enzyme: Ethanolamine-phosphate cytidylyltransferase (Pcyt2)
3. CDP-ethanolamine + DG(20:4(5Z,8Z,11Z,14Z)/18:0/0:0) => Cytidine monophosphate + PE(20:4(5Z,8Z,11Z,14Z)/18:0); enzyme: Choline/ethanolaminephosphotransferase
4. PC(20:4(5Z,8Z,11Z,14Z)/18:0) + L-Serine => Choline + PS(20:4(5Z,8Z,11Z,14Z)/18:0); enzyme: Phosphatidylserine synthase
5. PS(20:4(5Z,8Z,11Z,14Z)/18:0) => PE(20:4(5Z,8Z,11Z,14Z)/18:0) + Carbon dioxide; enzyme: Phosphatidylserine decarboxylase

## Proteins
Ethanolamine-phosphate cytidylyltransferase (Pcyt2, Q922E4)

## Metabolites
Adenosine diphosphate; Adenosine triphosphate; Carbon dioxide; CDP-ethanolamine; Choline; Cytidine monophosphate; Cytidine triphosphate; DG(20:4(5Z,8Z,11Z,14Z)/18:0/0:0); Ethanolamine; Hydrogen Ion; L-Serine; O-Phosphoethanolamine; PC(20:4(5Z,8Z,11Z,14Z)/18:0); PE(20:4(5Z,8Z,11Z,14Z)/18:0); Phosphatidylcholine; PS(20:4(5Z,8Z,11Z,14Z)/18:0); Pyrophosphate

## Summary
Phosphatidylethanolamines (PE) are a class of phospholipids that incorporate a phosphoric acid headgroup into a diacylglycerol backbone. They are the second most abundant phospholipid in eukaryotic cell membranes, and contrary to phosphatidylcholine, it is concentrated with phosphatidylserine in the cell membrane's inner leaflet. In Homo sapiens, there exist two phosphatidylethanolamine biosynthesis pathways. In the visualization, all enzymes that are dark green in colour are membrane-localized. The first pathway synthesizes phosphatidylethanolamine from ethanolamine via the Kennedy pathway. First, the cytosol-localized enzyme choline/ethanolamine kinase catalyzes the conversion of choline into phosphocholine. Second, choline-phosphate cytidylyltransferase, localized to the endoplasmic reticulum membrane, catalyzes the conversion of phosphocholine to CDP-choline. Last, choline/ethanolaminephosphotransferase catalyzes phosphatidylcholine biosynthesis from CDP-choline. It requires either magnesium or manganese ions as cofactors. Phosphatidylethanolamine is also synthesized from phosphatidylserine at the mitochondrial inner membrane by phosphatidylserine decarboxylase. Phosphatidylserine, itself, is synthesized using a base-exchange reaction with phosphatidylcholine. This reaction is catalyzed by phosphatidylserine synthase which is located in the endoplasmic reticulum membrane.